EMBL GEMs Prevotella histicola JCM 15637 DNF00424: Alternate Carbon Metabolism
Organism: Prevotella histicola JCM 15637 DNF00424
41 reactions and 34 genes.
The model file names no subsystems; reactions are grouped by the subsystem or pathway that their identifiers have in BiGG, VMH, KEGG or MetaCyc, so a group may be only a fragment of its pathway.

1. 2hh24dd hydratase
   H2O + 2-Hydroxyhepta-2-4-dienedioate => 2,4-Dihydroxyhept-2-enedioate  (cytosol)
   Genes: ACZ48L_RS05455 [WP_008824180_1]

2. 2,4-dihydroxyhept-2-ene-1,7-dioic acid aldolase, EC 4.1.2.52
   2,4-Dihydroxyhept-2-enedioate => Pyruvate + Succinic semialdehyde  (cytosol)

3. Arabinose-5-phosphate isomerase, EC 5.3.1.13
   D-Ribulose 5-phosphate <=> D-Arabinose 5-phosphate  (cytosol)
   Genes: ACZ48L_RS00930 [WP_025790602_1]

4. Alcohol dehydrogenase (glycerol), EC 1.1.1.72
   D-Glyceraldehyde + H+ + Nicotinamide adenine dinucleotide - reduced <=> Glycerol + Nicotinamide adenine dinucleotide  (cytosol)

5. Glycerol kinase, EC 2.7.1.30
   ATP + Glycerol => ADP + Glycerol 3-phosphate + H+  (cytosol)
   Genes: glpK [WP_025791784_1]

6. Glycerol-3-phosphatase, EC 3.1.3.21
   Glycerol 3-phosphate + H2O => Glycerol + Phosphate  (cytosol)
   Genes: ACZ48L_RS09405 [WP_025790777_1]

7. L-fucose isomerase, EC 5.3.1.3
   D Arabinose <=> D-Ribulose  (cytosol)
   Genes: mutS [WP_025791279_1]

8. 3,5-cyclic-nucleotide phosphodiesterase
   H2O + Cyclic diguanosine monophosphate => H+ + 5-Phosphoguanylyl(3->5)guanosine  (cytosol)
   Genes: rprY [WP_008822416_1] or porX [WP_025792049_1]

9. D(-)-tartrate dehydratase, EC 4.2.1.81
   D-tartrate => H2O + Oxaloacetate  (cytosol)
   Genes: ACZ48L_RS00215 [WP_008822203_1]

10. Beta-fructofuranosidase, EC 3.2.1.26
   H2O + Sucrose 6-phosphate => D-Fructose + D-Glucose 6-phosphate  (cytosol)

11. Hexokinase (D-fructose:ATP), EC 2.7.1.4
   ATP + D-Fructose => ADP + D-Fructose 6-phosphate + H+  (cytosol)
   Genes: ACZ48L_RS06595 [WP_025791365_1]

12. D-fructose 6-phosphate phosphatase
   D-Fructose 6-phosphate + H2O => D-Fructose + Phosphate  (cytosol)
   Genes: ACZ48L_RS09405 [WP_025790777_1]

13. Mannose-6-phosphate isomerase, EC 5.3.1.8
   D-Mannose 6-phosphate <=> D-Fructose 6-phosphate  (cytosol)
   Genes: ACZ48L_RS01490 [WP_025790458_1] or ACZ48L_RS08305 [WP_025792818_1]

14. Phosphoglucomutase, EC 5.4.2.5
   D-Glucose 1-phosphate <=> D-Glucose 6-phosphate  (cytosol)
   Genes: WP_008824103.1 or gpmI [WP_025791399_1]

15. Glucosamine-6-phosphate deaminase, EC 3.5.99.6
   D-Glucosamine 6-phosphate + H2O => D-Fructose 6-phosphate + Ammonium  (cytosol)
   Genes: nagB [WP_008822193_1]

16. Galactokinase, EC 2.7.1.6
   ATP + D-Galactose <=> ADP + Alpha-D-Galactose 1-phosphate + H+  (cytosol)
   Genes: galK [WP_025791552_1]

17. Galactitol-1-phosphate dehydrogenase, EC 1.1.1.251, 1.1.1.
   Galactitol 1-phosphate + Nicotinamide adenine dinucleotide <=> H+ + Nicotinamide adenine dinucleotide - reduced + D-Tagatose 6-phosphate  (cytosol)

18. Phosphofructokinase, EC 2.7.1.56
   ATP + D-Tagatose 6-phosphate => ADP + H+ + D-Tagatose 1,6-biphosphate  (cytosol)
   Genes: pfkA [WP_025790715_1]

19. Tagatose-bisphosphate aldolase, EC 4.1.2.40
   D-Tagatose 1,6-biphosphate <=> Dihydroxyacetone phosphate + Glyceraldehyde 3-phosphate  (cytosol)

20. 3-hydroxyadipyl-CoA dehydrogenase (NAD+), EC 1.1.1.35
   (3S)-3-Hydroxyadipyl-CoA + Nicotinamide adenine dinucleotide <=> H+ + Nicotinamide adenine dinucleotide - reduced + 3-Oxoadipyl-CoA  (cytosol)

21. Hydroxypyruvate isomerase, EC 5.3.1.22
   Hydroxypyruvate <=> 2-Hydroxy-3-oxopropanoate  (cytosol)

22. Tartronate semialdehyde reductase, EC 1.1.1.60
   2-Hydroxy-3-oxopropanoate + H+ + Nicotinamide adenine dinucleotide - reduced <=> (R)-Glycerate + Nicotinamide adenine dinucleotide  (cytosol)

23. Hydroxypyruvate reductase (NADH), EC 1.1.1.81
   H+ + Hydroxypyruvate + Nicotinamide adenine dinucleotide - reduced => (R)-Glycerate + Nicotinamide adenine dinucleotide  (cytosol)
   Genes: ACZ48L_RS08830 [WP_008823029_1] or ACZ48L_RS01095 [WP_025790563_1] or ACZ48L_RS10980 [WP_025792576_1]

24. Ketoinositol reductase
   Myo-Inositol + Nicotinamide adenine dinucleotide phosphate <=> H+ + Nicotinamide adenine dinucleotide phosphate - reduced + 2-Inosose  (cytosol)
   Genes: ACZ48L_RS02065 [WP_025790343_1]

25. Maltose trehalose isomerase, EC 5.4.99.16
   Trehalose <=> Maltose  (cytosol)
   Genes: ACZ48L_RS06655 [WP_025791503_1]

26. Phosphomannomutase, EC 5.4.2.8
   D-Mannose 1-phosphate <=> D-Mannose 6-phosphate  (cytosol)
   Genes: ACZ48L_RS01765 [WP_008822523_1] or ACZ48L_RS02690 [WP_025791030_1] or glmM [WP_025792727_1]

27. Mannose 6-phosphate phosphatase
   H2O + D-Mannose 6-phosphate => D-Mannose + Phosphate  (cytosol)
   Genes: ACZ48L_RS09405 [WP_025790777_1]

28. Hexokinase (D-mannose:ATP), EC 2.7.1.7
   ATP + D-Mannose => ADP + H+ + D-Mannose 6-phosphate  (cytosol)

29. Pyruvate synthase
   2-Oxobutanoate + Coenzyme A + Ferredoxin (oxidized form 4:2) <=> CO2 + H+ + Propanoyl-CoA + Ferredoxin (reduced form 4:2)  (cytosol)
   Genes: ACZ48L_RS02910 [WP_008822686_1] and ACZ48L_RS02915 [WP_008822687_1] and ACZ48L_RS02920 [WP_008822688_1] and ACZ48L_RS02925 [WP_008822689_1]

30. 3-methyl-2-oxobutanoate dehydrogenase (ferredoxin)
   3-Methyl-2-oxobutanoate + Coenzyme A + Ferredoxin (oxidized form 4:2) <=> CO2 + H+ + Isobutyryl-CoA + Ferredoxin (reduced form 4:2)  (cytosol)
   Genes: ACZ48L_RS02910 [WP_008822686_1] and ACZ48L_RS02915 [WP_008822687_1] and ACZ48L_RS02920 [WP_008822688_1] and ACZ48L_RS02925 [WP_008822689_1]

31. 3-methyl-2-oxopentanoate dehydrogenase (ferredoxin)
   (S)-3-Methyl-2-oxopentanoate + Coenzyme A + Ferredoxin (oxidized form 4:2) <=> CO2 + H+ + 2-Methylbutanoyl-CoA + Ferredoxin (reduced form 4:2)  (cytosol)
   Genes: ACZ48L_RS02910 [WP_008822686_1] and ACZ48L_RS02915 [WP_008822687_1] and ACZ48L_RS02920 [WP_008822688_1] and ACZ48L_RS02925 [WP_008822689_1]

32. Phosphate acetyltransferase, EC 2.3.1.8
   Phosphate + Propanoyl-CoA => Coenzyme A + Propanoyl phosphate  (cytosol)
   Genes: pta [WP_025791796_1]

33. Propionate kinase, EC 2.7.2.15
   ADP + Propanoyl phosphate <=> ATP + Propionate (n-C3:0)  (cytosol)

34. Phosphopentomutase 2 (deoxyribose), EC 5.4.2.7
   2-Deoxy-D-ribose 1-phosphate <=> 2-Deoxy-D-ribose 5-phosphate  (cytosol)

35. Deoxyribose-phosphate aldolase, EC 4.1.2.4
   2-Deoxy-D-ribose 5-phosphate => Acetaldehyde + Glyceraldehyde 3-phosphate  (cytosol)
   Genes: deoC [WP_008823451_1]

36. UDPglucose 4-epimerase, EC 5.1.3.2
   UDPglucose <=> UDPgalactose  (cytosol)
   Genes: galE [WP_008822513_1] or ACZ48L_RS00845 [WP_025790622_1]

37. UDPgalactose pyrophosphohydrolase, EC 3.6.1.45
   H2O + UDPgalactose => Alpha-D-Galactose 1-phosphate + 2 H+ + UMP  (periplasm)
   Genes: ACZ48L_RS08135 [WP_025792027_1]

38. D-galactose 1-phosphatase, EC 3.1.3.94
   Alpha-D-Galactose 1-phosphate + H2O => D-Galactose + Phosphate  (periplasm)
   Genes: ACZ48L_RS10830 [WP_025792528_1]

39. UDPglucose pyrophosphohydrolase, EC 3.6.1.9
   H2O + UDPglucose => D-Glucose 1-phosphate + 2 H+ + UMP  (periplasm)
   Genes: ACZ48L_RS08135 [WP_025792027_1]

40. Ribose 5-phosphate phosphatase
   H2O + Alpha-D-Ribose 5-phosphate => Phosphate + D-Ribose  (cytosol)
   Genes: ACZ48L_RS09405 [WP_025790777_1]

41. Ribokinase, EC 2.7.1.15
   ATP + D-Ribose => ADP + H+ + Alpha-D-Ribose 5-phosphate  (cytosol)

Genes: ACZ48L_RS05455, ACZ48L_RS00930, mutS, rprY, porX, deoC, ACZ48L_RS00215, ACZ48L_RS09405, nagB, ACZ48L_RS10830, galK, glpK, ACZ48L_RS06595, ACZ48L_RS08830, ACZ48L_RS01095, ACZ48L_RS10980, ACZ48L_RS02065, ACZ48L_RS01490, ACZ48L_RS08305, ACZ48L_RS06655, pfkA, WP_008824103.1, gpmI, ACZ48L_RS01765, ACZ48L_RS02690, glmM, ACZ48L_RS02910, ACZ48L_RS02915, ACZ48L_RS02920, ACZ48L_RS02925, pta, galE, ACZ48L_RS00845, ACZ48L_RS08135